CP022560 (sDiegoMart/coralme): Methionine Metabolism
Organism: an organism or community that the file does not name
11 reactions and 13 genes.
The model file names no subsystems; reactions are grouped by the subsystem or pathway that their identifiers have in BiGG, VMH, KEGG or MetaCyc, so a group may be only a fragment of its pathway.

reaction | equation | compartment | EC | gene rule | PMID
AHCi: Adenosylhomocysteinase | H2O + S-Adenosyl-L-homocysteine <=> Adenosine + L-Homocysteine | cytosol | 3.3.1.1 | G_PA14_05620 | -
METS: Methionine synthase | 5-Methyltetrahydrofolate + L-Homocysteine => H+ + L-Methionine + 5,6,7,8-Tetrahydrofolate | cytosol | 2.1.1.13, 2.1.1.14 | G_PA14_40670 or G_PA14_39590 | -
METAT: Methionine adenosyltransferase | ATP + H2O + L-Methionine => Phosphate + Diphosphate + S-Adenosyl-L-methionine | cytosol | 2.5.1.6 | G_PA14_07090 | -
METOX1s: Methionine oxidation (spontaneous) | Hydrogen peroxide + L-Methionine => H2O + L-Methionine Sulfoxide | cytosol | - | G_PA_s0001 | -
METSOXR1: L-methionine-S-oxide reductase | Reduced thioredoxin + L-Methionine Sulfoxide => H2O + L-Methionine + Oxidized thioredoxin | cytosol | 1.8.4.13, 1.8.4.14, 1.8.4.11 | ((G_PA14_66330 or G_PA14_27570) and G_PA14_69200) or ((G_PA14_66330 or G_PA14_27570) and G_PA14_11340) | -
METOX2s: Methionine oxidation 2 (spontaneous) | Hydrogen peroxide + L-Methionine => H2O + L-methionine-R-sulfoxide | cytosol | - | G_PA_s0001 | -
METSOXR2: L-methionine-R-sulfoxide reductase | Reduced thioredoxin + L-methionine-R-sulfoxide => H2O + L-Methionine + Oxidized thioredoxin | cytosol | 1.8.4.14, 1.8.4.11 | ((G_PA14_66330 or G_PA14_27570) and G_PA14_69200) or ((G_PA14_66330 or G_PA14_27570) and G_PA14_11340) | -
HSERTA: Homoserine O trans acetylase | Acetyl-CoA + L-Homoserine <=> CoA + O Acetyl L homoserine | cytosol | 2.3.1.31 | G_PA14_05080 and G_PA14_05070 | -
AHSERL2: O acetylhomoserine  thiol  lyase | O Acetyl L homoserine + Hydrogen sulfide => H+ + Acetate + L-Homocysteine | cytosol | 2.5.1.49, 2.5.1.- | G_PA14_66440 or G_PA14_23930 | -
SHSL1: O-succinylhomoserine lyase (L-cysteine) | L-Cysteine + O-Succinyl-L-homoserine => H+ + Succinate + L-Cystathionine | cytosol | 2.5.1.48, 2.5.1.- | G_PA14_23930 | -
SHSL4r: O succinylhomoserine lyase  elimination   reversible | H2O + O-Succinyl-L-homoserine => Ammonium + H+ + 2-Oxobutanoate + Succinate | cytosol | 2.5.1.48, 4.2.99.9, 4.3.1.-, 2.5.1.- | G_PA14_23930 | -